Vitamin B6 metabolism in Shigella sonnei 53G
Subsystem of Path2Models BMID000000140476, a genome-scale metabolic model of Shigella sonnei 53G. It holds 17 reactions and 9 genes.
The model assigns no subsystems; reactions are grouped by the KEGG pathway of their KEGG reaction, so a group may be only a fragment of its pathway. Arrows are two-way because the pipeline did not curate directions.

- H2O + pyridoxamine 5'-phosphate(1-) + dioxygen <=> NH4(+) + pyridoxal 5'-phosphate + hydrogen peroxide in the intracellular. Pyridoxamine-5'-phosphate:oxygen oxidoreductase (deaminating) (EC 1.4.3.5), encoded by SSON53_08805.
- H2O + dioxygen + pyridoxaminium(1+) <=> NH4(+) + hydrogen peroxide + pyridoxal in the intracellular. Pyridoxamine:oxygen oxidoreductase (deaminating) (EC 1.4.3.5), encoded by SSON53_08805.
- H(+) + pyridoxal 5'-phosphate + ADP <=> ATP + pyridoxal in the intracellular. ATP:pyridoxal 5'-phosphotransferase (EC 2.7.1.35), encoded by SSON53_08815 or SSON53_14620.
- dioxygen + pyridoxine <=> hydrogen peroxide + pyridoxal in the intracellular. Pyridoxine:oxygen oxidoreductase (deaminating) (EC 1.1.3.12, 1.4.3.5), encoded by SSON53_08805.
- H(+) + pyridoxal + NADPH <=> pyridoxine + NADP(+) in the intracellular. Pyridoxine:NADP+ 4-oxidoreductase (EC 1.1.1.65), encoded by SSON53_08805.
- H(+) + pyridoxine 5'-phosphate(2-) + ADP <=> ATP + pyridoxine in the intracellular. ATP:pyridoxine 5'-phosphotransferase (EC 2.7.1.-, 2.7.1.35), encoded by SSON53_08815 or SSON53_14620.
- H2O + pyridoxine 5'-phosphate(2-) <=> pyridoxine + phosphate in the intracellular. pyridoxine-5'-phosphate phosphohydrolase (EC 3.1.3.74), encoded by SSON53_08815 or SSON53_14620.
- pyridoxal + phosphate <=> pyridoxal 5'-phosphate + H2O in the intracellular. pyridoxal-5'-phosphate phosphohydrolase (EC 3.1.3.74), encoded by SSON53_08815 or SSON53_14620.
- dioxygen + pyridoxine 5'-phosphate(2-) <=> pyridoxal 5'-phosphate + hydrogen peroxide in the intracellular. Pyridoxine 5-phosphate:oxygen oxidoreductase (EC 1.4.3.5), encoded by SSON53_08805.
- H(+) + pyridoxamine 5'-phosphate(1-) + ADP <=> ATP + pyridoxaminium(1+) in the intracellular. ATP:pyridoxal 5'-phosphotransferase (EC 2.7.1.35), encoded by SSON53_08815 or SSON53_14620.
- H2O + pyridoxamine 5'-phosphate(1-) <=> pyridoxaminium(1+) + phosphate in the intracellular. pyridoxamine-5'-phosphate phosphohydrolase (EC 3.1.3.74), encoded by SSON53_08815 or SSON53_14620.
- H(+) + 2 H2O + pyridoxine 5'-phosphate(2-) + phosphate <=> 3-ammonio-2-oxopropyl phosphate(1-) + 1-deoxy-D-xylulose 5-phosphate(2-) in the intracellular. pyridoxine 5'-phosphate synthase (EC 2.6.99.2), encoded by SSON53_15905.
- H2O + 4-(phosphonooxy)-L-threonine <=> 4-hydroxy-L-threonine + phosphate in the intracellular. O-Phospho-4-hydroxy-L-threonine phospho-lyase (adding water) (EC 4.2.3.1), encoded by SSON53_00015.
- 2 H(+) + NADH(2-) + (2S)-2-amino-3-oxo-4-(phosphonatooxy)butanoate <=> 4-(phosphonooxy)-L-threonine + NAD(+) in the intracellular. NAD-dependent threonine 4-phosphate dehydrogenase (EC 1.1.1.262), encoded by SSON53_00315.
- H(+) + NADH(2-) + (R)-3-hydroxy-2-oxo-4-(phosphonatoooxy)butanoate <=> 4-O-phosphonato-D-erythronate(3-) + NAD(+) in the intracellular. 4-phospho-D-erythronate:NAD+ 2-oxidoreductase (EC 1.1.1.290), encoded by SSON53_13885.
- H2O + D-erythrose 4-phosphate(2-) + NAD(+) <=> 2 H(+) + NADH(2-) + 4-O-phosphonato-D-erythronate(3-) in the intracellular. D-erythrose 4-phosphate:NAD+ oxidoreductase (EC 1.2.1.72), encoded by SSON53_17940.
- 2-oxoglutarate + 4-(phosphonooxy)-L-threonine <=> (R)-3-hydroxy-2-oxo-4-(phosphonatoooxy)butanoate + L-glutamate in the intracellular. O-Phospho-4-hydroxy-L-threonine:2-oxoglutarate aminotransferase (EC 2.6.1.52), encoded by SSON53_04895.

Genes: SSON53_08805, SSON53_08815, SSON53_14620, SSON53_00015, SSON53_00315, SSON53_04895, SSON53_13885, SSON53_17940, SSON53_15905